AGORA2 Klebsiella pneumoniae VAKPC270: Fatty acid biosynthesis
Organism: Klebsiella pneumoniae VAKPC270
3 reactions and 4 genes.
Reactions are grouped by the subsystem they have in other AGORA2 strains.

reaction | equation | compartment | EC | gene rule | PMID
HOPC4OR: 3-Hydroxy-OPC4-CoA :NAD+ Oxidoreductase | 3-Hydroxy-OPC4-CoA + NAD+ <-> 3-Oxo-OPC4-CoA + H+ + NADH | cytoplasm | - | HK42_RS18695 or WP_071526697.1 or HK42_RS14920 or HK42_RS06975 | -
HOPC6OR: 3-Hydroxy-OPC6-CoA:NAD+ Oxidoreductase | 3-Hydroxy-OPC6-CoA + NAD+ <-> 3-Oxo-OPC6-CoA + H+ + NADH | cytoplasm | - | HK42_RS06975 or HK42_RS18695 or HK42_RS14920 or WP_071526697.1 | -
HOPC8OR: 3-Hydroxy-OPC8-CoA:NAD+ Oxidoreductase | 3-Hydroxy-OPC8-CoA + NAD+ <-> 3-Oxo-OPC8-CoA + H+ + NADH | cytoplasm | - | HK42_RS18695 or WP_071526697.1 or HK42_RS14920 or HK42_RS06975 | -

Genes: HK42_RS18695, WP_071526697.1, HK42_RS14920, HK42_RS06975